Neurona_GABA_Angarita2024 (gibbslab/GSMs): Glycerophospholipid metabolism
Organism: Homo sapiens
4 reactions and 16 genes.

reaction | equation | compartment | EC | gene rule | PMID
r0202m: Mitochondrial Glycerol-3-Phosphate-Dehydrogenase | Nicotinamide Adenine Dinucleotide + Glycerol 3-Phosphate => Proton + Nicotinamide Adenine Dinucleotide - Reduced + Dihydroxyacetone Phosphate | mitochondrion | - | - | 8549872
GPDDA1: Glycerophosphodiester Phosphodiesterase (Glycerophosphocholine) | Water + Glycerophosphocholine => Proton + Choline + Glycerol 3-Phosphate | cytosol | 3.1.4.46 | - | -
G3PD1: Glycerol-3-Phosphate Dehydrogenase (NAD) | Nicotinamide Adenine Dinucleotide + Glycerol 3-Phosphate <=> Proton + Nicotinamide Adenine Dinucleotide - Reduced + Dihydroxyacetone Phosphate | cytosol | 1.1.1.94 | GPD1 | 11385633, 7772607
HMR_0003: Triacylglycerol Lipase | Water + 1,2-Diacylglycerol-Chylomicron-Pool => Fatty-Acid-Chylomicron-Pool + Monoacylglycerol-Chylomicron-Pool | extracellular space | 3.1.1.3 | PNPLA4 or LIPE or PNPLA3 or LIPG or AADAC or DAGLA or DAGLB or PNLIPRP2 or LIPC or CEL or PNLIP or PNPLA2 or LIPF or PNLIPRP1 or PNLIPRP3 | -

Genes: GPD1, PNPLA4, LIPE, PNPLA3, LIPG, AADAC, DAGLA, DAGLB, PNLIPRP2, LIPC, CEL, PNLIP, PNPLA2, LIPF, PNLIPRP1, PNLIPRP3